One subsystem of 592026.3 (emmamglass/ProbioticsAndWomensHealth), a genome-scale metabolic model of Catonella morbi ATCC 51271: 3 reactions and 10 genes.
The model file names no subsystems; reactions are grouped by the subsystem or pathway that their identifiers have in BiGG, VMH, KEGG or MetaCyc, so a group may be only a fragment of its pathway.
The model names genes by KEGG entries, such as adc:FOC79_05390. These are probably homologs, not this organism's own genes.

1. ATP:streptomycin 6-phosphotransferase, EC 2.7.1.72
   Streptomycin + ATP ⇌ Streptomycin 6-phosphate + ADP + H+  (cytosol)
   Genes: adc:FOC79_05390

2. Hexokinase, EC 2.7.1.1, 2.7.1.2
   ATP + D-Glucose ⇌ ADP + H+ + D-glucose-6-phosphate  (cytosol)
   Genes: care:LT85_3322 or adc:FOC79_04790 or ljo:LJ_0195 or myl:C3E77_01360 or pmo:Pmob_0855 or mtim:DIR46_18485 or sale:EPH95_14870 or adc:FOC79_00055

3. Myo-Inositol-1(Or 4)-Monophosphatase, EC 3.1.3.25
   Inositol 3-phosphate + H2O → Phosphate + L-Inositol  (cytosol)
   Genes: adc:FOC79_09410

Subsystem: Streptomycin biosynthesis